One subsystem of KBase model GCF_000006845.1, a genome-scale metabolic model of Neisseria gonorrhoeae FA 1090: 9 reactions and 10 genes.
The model file names no subsystems; reactions are grouped by the subsystem or pathway that their identifiers have in BiGG, VMH, KEGG or MetaCyc, so a group may be only a fragment of its pathway.

1. Nicotinamide amidohydrolase, EC 3.5.1.19, 3.5.1.4
   H2O + Nicotinamide → NH3 + Niacin  (cytosol)
   Genes: NGO1933

2. Nicotinate D-ribonucleotide:diphosphate phosphoribosyltransferase, EC 2.4.2.11
   PPi + Nicotinate ribonucleotide ⇌ PRPP + Niacin  (cytosol)
   Genes: NGO0962

3. Nicotinate-nucleotide:pyrophosphate phosphoribosyltransferase (carboxylating), EC 2.4.2.19
   H+ + PRPP + Quinolinate → CO2 + PPi + Nicotinate ribonucleotide  (cytosol)
   Genes: NGO1565

4. ATP:nicotinamide-nucleotide adenylyltransferase, EC 2.7.7.1, 2.7.7.18
   ATP + Nicotinate ribonucleotide ⇌ PPi + Deamido-NAD  (cytosol)
   Genes: NGO2080

5. deamido-NAD+:ammonia ligase (AMP-forming), EC 6.3.1.5, 6.3.5.1
   ATP + NH3 + Deamido-NAD → NAD + PPi + AMP + 2 H+  (cytosol)
   Genes: NGO0654

6. NADPH:NAD+ oxidoreductase (B-specific), EC 1.6.1.1, 1.6.1.2, 1.6.1.3
   NAD + NADPH ⇌ NADH + NADP  (cytosol)
   Genes: NGO1470 or NGO1472

7. ATP:NAD+ 2'-phosphotransferase, EC 2.7.1.23
   ATP + NAD ⇌ NADP + ADP + H+  (cytosol)
   Genes: NGO0390

8. L-aspartate:oxygen oxidoreductase, EC 1.4.3.16
   O2 + L-Aspartate → H2O2 + H+ + Iminoaspartate  (cytosol)
   Genes: NGO1568

9. glycerone phosphate:iminosuccinate alkyltransferase (cyclizing), EC 2.5.1.72
   Glycerone-phosphate + Iminoaspartate → 2 H2O + Phosphate + Quinolinate  (cytosol)
   Genes: NGO1567

Genes: NGO1567, NGO1565, NGO1933, NGO2080, NGO1470, NGO1472, NGO0962, NGO0390, NGO1568, NGO0654

Subsystem: Nicotinate and nicotinamide metabolism